One subsystem of 553199.9 (emmamglass/PATHGENN), a genome-scale metabolic model of Cutibacterium acnes SK137: 6 reactions and 9 genes.
The model file names no subsystems; reactions are grouped by the subsystem or pathway that their identifiers have in BiGG, VMH, KEGG or MetaCyc, so a group may be only a fragment of its pathway.
The model names genes by KEGG entries, such as pach:PAGK_1936. These are probably homologs, not this organism's own genes.

- Glycerone-phosphate + Glyceraldehyde3-phosphate <-> D-fructose-1,6-bisphosphate in the cytosol. Fructose-Bisphosphate Aldolase, Putative (EC 4.1.2.13), encoded by pach:PAGK_1936 or pac:PPA2011.
- ATP + D-fructose-6-phosphate <-> ADP + H+ + D-fructose-1,6-bisphosphate in the cytosol. Phosphofructokinase (EC 2.7.1.11), encoded by pach:PAGK_0090 or pak:HMPREF0675_5342 or pac:PPA0143.
- 7,8-didemethyl-8-hydroxy-5-deazariboflavin + lactyl-(2)-diphospho-(5')-guanosine -> 10-[(2S,3S,4R)-5-{[(1S)-1-carboxylatoethyl phosphonato]oxy}-2,3,4-trihydroxypentyl]-8-hydroxy- 2,4-dioxo-2H,3H,4H,10H-pyrimido[4,5-b]quinolin-3-ide + H+ + GMP in the cytosol. (2S)-Lactyl-2-Diphospho-5'-Guanosine:7,8-Didemethyl-8-Hydroxy-5-Deazariboflavin Lactylphosphotransferase (EC 2.7.8.28), encoded by iva:Isova_2671.
- H4MPT + L-Serine <-> 5,10-Methylenetetrahydromethanopterin + H2O + Glycine in the cytosol. 5,10-methylenetetrahydromethanopterin:glycine hydroxymethyltransferase (EC 2.1.2.-, 2.1.2.1), encoded by pac:PPA0369.
- NADP + Formate -> NADPH + CO2 in the cytosol. Formate dehydrogenase (NADP+) (EC 1.17.1.10, 1.2.1.43), encoded by aaci:ASQ49_02230.
- CoM-S-S-CoB + Dihydromethanophenazine <-> HTP + Methanophenazine + CoM in the cytosol. Coenzyme B:coenzyme M:methanophenazine oxidoreductase (EC 1.8.98.1), encoded by mhaz:BHR79_08975.

Genes: pach:PAGK_1936, pac:PPA2011, pach:PAGK_0090, pak:HMPREF0675_5342, pac:PPA0143, iva:Isova_2671, pac:PPA0369, aaci:ASQ49_02230, mhaz:BHR79_08975

Subsystem: Methane metabolism